Andres (Talon-Jost/SynCom): L-aspartate biosynthesis
Organism: an organism or community that the file does not name
7 reactions and 6 genes.

- 2-Oxoglutarate + L-Aspartate ⇌ L-Glutamate + Oxaloacetate in the cytosol. L-Aspartate:2-oxoglutarate aminotransferase (EC 2.6.1.1), encoded by gnl_DSMZ_unitig_0_quiver_consensus_1770582_1769404 or gnl_DSMZ_unitig_0_quiver_consensus_2192522_2191335 or gnl_DSMZ_unitig_0_quiver_consensus_2870166_2871335 or gnl_DSMZ_unitig_0_quiver_consensus_5785634_5786785.
- 2-Oxoglutarate + L-Phenylalanine ⇌ L-Glutamate + Phenylpyruvate in the cytosol. L-Phenylalanine:2-oxoglutarate aminotransferase (EC 2.6.1.57), encoded by gnl_DSMZ_unitig_0_quiver_consensus_1770582_1769404 or gnl_DSMZ_unitig_0_quiver_consensus_2192522_2191335 or gnl_DSMZ_unitig_0_quiver_consensus_2870166_2871335 or gnl_DSMZ_unitig_0_quiver_consensus_5785634_5786785.
- 2-Oxoglutarate + L-Tyrosine ⇌ L-Glutamate + p-hydroxyphenylpyruvate in the cytosol. L-Tyrosine:2-oxoglutarate aminotransferase (EC 2.6.1.57), encoded by gnl_DSMZ_unitig_0_quiver_consensus_1770582_1769404 or gnl_DSMZ_unitig_0_quiver_consensus_2192522_2191335 or gnl_DSMZ_unitig_0_quiver_consensus_2870166_2871335 or gnl_DSMZ_unitig_0_quiver_consensus_5785634_5786785.
- 2-Oxoglutarate + L-Cysteine ⇌ L-Glutamate + Mercaptopyruvate in the cytosol. L-Cysteine:2-oxoglutarate aminotransferase (EC 2.6.1.1), encoded by gnl_DSMZ_unitig_0_quiver_consensus_1770582_1769404 or gnl_DSMZ_unitig_0_quiver_consensus_2192522_2191335 or gnl_DSMZ_unitig_0_quiver_consensus_2870166_2871335 or gnl_DSMZ_unitig_0_quiver_consensus_5785634_5786785.
- 2-Oxoglutarate + L-Cysteate ⇌ L-Glutamate + 3-Sulfopyruvate in the cytosol. L-Cysteate:2-oxoglutarate aminotransferase (EC 2.6.1.1), encoded by gnl_DSMZ_unitig_0_quiver_consensus_1770582_1769404 or gnl_DSMZ_unitig_0_quiver_consensus_2192522_2191335 or gnl_DSMZ_unitig_0_quiver_consensus_2870166_2871335 or gnl_DSMZ_unitig_0_quiver_consensus_5785634_5786785.
- 2-Oxoglutarate + 3-Sulfinoalanine ⇌ L-Glutamate + 3-Sulfinopyruvate in the cytosol. 3-Sulfino-L-alanine:2-oxoglutarate aminotransferase (EC 2.6.1.1), encoded by gnl_DSMZ_unitig_0_quiver_consensus_1770582_1769404 or gnl_DSMZ_unitig_0_quiver_consensus_2192522_2191335 or gnl_DSMZ_unitig_0_quiver_consensus_2870166_2871335 or gnl_DSMZ_unitig_0_quiver_consensus_5785634_5786785.
- 2-Oxoglutarate + (2S,4R)-2-amino-4-hydroxypentanedioate ⇌ L-Glutamate + (2R)-2-hydroxy-4-oxopentanedioate in the cytosol. L-erythro-4-Hydroxyglutamate:2-oxoglutarate aminotransferase (EC 2.6.1.23), encoded by gnl_DSMZ_unitig_0_quiver_consensus_1770582_1769404 or gnl_DSMZ_unitig_0_quiver_consensus_2192522_2191335 or gnl_DSMZ_unitig_0_quiver_consensus_2870166_2871335 or gnl_DSMZ_unitig_0_quiver_consensus_3934321_3935082 or gnl_DSMZ_unitig_0_quiver_consensus_5348134_5348883 or gnl_DSMZ_unitig_0_quiver_consensus_5785634_5786785.